One subsystem of Gut microbiome atlas model msp_0299, a genome-scale metabolic model of [Eubacterium] ramulus (metagenomic species pangenome msp_0299): 8 reactions.
The model file names no subsystems; reactions are grouped by the subsystem or pathway that their identifiers have in BiGG, VMH, KEGG or MetaCyc, so a group may be only a fragment of its pathway.

1. Taurocholate amidohydrolase, EC 3.5.1.24
   H2O + Taurocholate <-> Taurine + Cholate  (cytosol)

2. chenodeoxycholoyltaurine amidohydrolase, EC 3.5.1.24, 3.5.1.74
   H2O + Taurochenodeoxycholate <-> Taurine + Chenodiol  (cytosol)

3. Glycochenodeoxycholate amidohydrolase, EC 3.5.1.24
   H2O + Glycochenodeoxycholate <-> Glycine + Chenodiol  (cytosol)

4. Glycocholate amidohydrolase, EC 3.5.1.24
   H2O + Glycocholate <-> Glycine + Cholate  (cytosol)

5. 3alpha,7alpha-Dihydroxy-5beta-cholestane:NAD+ oxidoreductase, EC 1.1.1.50, 1.1.1.53
   NADH + H+ + 7alpha-Hydroxy-5beta-cholestan-3-one -> NAD + 5beta-Cholestane-3alpha,7alpha-diol  (cytosol)

6. 3alpha,7alpha-Dihydroxy-5beta-cholestane:NADP+ oxidoreductase, EC 1.1.1.50, 1.1.1.53
   NADPH + H+ + 7alpha-Hydroxy-5beta-cholestan-3-one -> NADP + 5beta-Cholestane-3alpha,7alpha-diol  (cytosol)

7. 3alpha,7alpha,12alpha-Trihydroxy-5beta-cholestane:NAD+, EC 1.1.1.50, 1.1.1.53
   NADH + H+ + 7alpha,12alpha-Dihydroxy-5beta-cholestan-3-one -> NAD + 3alpha,7alpha,12alpha-Trihydroxycoprostane  (cytosol)

8. 3alpha,7alpha,12alpha-Trihydroxy-5beta-cholestane:NADP+, EC 1.1.1.50, 1.1.1.53
   NADPH + H+ + 7alpha,12alpha-Dihydroxy-5beta-cholestan-3-one -> NADP + 3alpha,7alpha,12alpha-Trihydroxycoprostane  (cytosol)

Subsystem: Primary bile acid biosynthesis